One subsystem of Sphingobium_AP49_pacbio.gbk_genome_proteins_newids (pranjan77/syncom_tests), a genome-scale metabolic model of an organism or community that the file does not name: 4 reactions and 1 gene.
The model file names no subsystems; reactions are grouped by the subsystem or pathway that their identifiers have in BiGG, VMH, KEGG or MetaCyc, so a group may be only a fragment of its pathway.

reaction | equation | compartment | EC | gene rule | PMID
Cytochrome-c oxidase (2 protons translocated) periplasm | 2 Ferrocytochrome C [cytosol] + 4 H+ [cytosol] + 0.5 O2 [cytosol] => 2 Ferricytochrome c [cytosol] + H2O [cytosol] + 2 H+ [periplasm] | several | 1.9.3.1 | - | -
Cytochrome b Cytochrome c electron transfer | Ferricytochrome c + Ferrocytochrome c C42H53FeN8O6S2 <=> Ferricytochrome b + Ferrocytochrome C | cytosol | - | - | -
Cytochrome b Menaquinone oxidoreductase | 2 Ferricytochrome b [cytosol] + Menaquinol 8 [cytosol] => 2 Ferrocytochrome c C42H53FeN8O6S2 [cytosol] + 2 H+ [periplasm] + Menaquinone 8 [cytosol] | several | - | Sphingobium_AP49_pacbio_PROKKA_00718 | -
Menaquinone:FAD oxidoreductase | FADH2 + Menaquinone 8 => FAD + Menaquinol 8 | cytosol | - | - | -

Subsystem: Energy Metabolism